superset_d_lactate (Tjmoutinho/Lactobacillus): Transport
Organism: Lactiplantibacillus plantarum WCFS1
9 reactions and 11 genes.
The model file names no subsystems; reactions are grouped by the subsystem or pathway that their identifiers have in BiGG, VMH, KEGG or MetaCyc, so a group may be only a fragment of its pathway.

1. ATP phosphohydrolase (glycerol-3-phosphate-importing) (rxn05158_c), EC 3.6.3.20, 7.6.2.j
   H2O [cytosol] + Glycerol-3-phosphate [extracellular] + ATP [cytosol] => H+ [cytosol] + ADP [cytosol] + Glycerol-3-phosphate [cytosol] + Phosphate [cytosol]
   Genes: 220668.9.peg.1118 or 220668.9.peg.1117

2. glycerol-3-phosphate transport in via proton symport (rxn05578_c)
   H+ [extracellular] + Glycerol-3-phosphate [extracellular] <=> Glycerol-3-phosphate [cytosol] + H+ [cytosol]
   Genes: place_holder

3. Ammonia transport via diffusion (rxn05466_c)
   NH3 [extracellular] <=> NH3 [cytosol]
   Genes: 220668.9.peg.296

4. phosphate-transporting ATPase (rxn05145_c), EC 3.6.3.27, 3.A.1.7.-, 7.3.2.1
   H2O [cytosol] + ATP [cytosol] + Phosphate [extracellular] <=> H+ [cytosol] + ADP [cytosol] + 2 Phosphate [cytosol]
   Genes: (220668.9.peg.617 or 220668.9.peg.627) and (220668.9.peg.630 or 220668.9.peg.631) and 220668.9.peg.628 and 220668.9.peg.629

5. D-glucose transport via PEP:Pyr PTS (rxn05226_c)
   Phosphoenolpyruvate [cytosol] + D-Glucose [extracellular] <=> D-glucose-6-phosphate [cytosol] + Pyruvate [cytosol]
   Genes: 220668.9.peg.1081

6. D-Glucose-ABC transport (rxn05147_c), EC 7.5.2.-
   H2O [cytosol] + D-Glucose [extracellular] + ATP [cytosol] => Phosphate [cytosol] + D-Glucose [cytosol] + H+ [cytosol] + ADP [cytosol]
   Genes: place_holder

7. Transport of citrate, extracellular (rxn05211_c), EC 2.A.1.6.-
   H+ [extracellular] + Citrate [extracellular] <=> H+ [cytosol] + Citrate [cytosol]
   Genes: place_holder

8. L-proline transport in via proton symport (rxn05638_c)
   H+ [extracellular] + L-Proline [extracellular] <=> H+ [cytosol] + L-Proline [cytosol]
   Genes: place_holder

9. EX_pro_L_e (rxn10945_c)
   L-Proline [cytosol] <=> L-Proline [extracellular]
   Genes: place_holder